139.96 (emmamglass/PATHGENN): genome-scale metabolic model of Borreliella burgdorferi
File 139.96.sbml in the GitHub repository emmamglass/PATHGENN.

The model has 497 reactions, 547 metabolites and 224 genes. Metabolites by compartment: cytosol 492, extracellular 55.
The model file names no subsystems; reactions are grouped by the subsystem or pathway that their identifiers have in BiGG, VMH, KEGG or MetaCyc, so a group may be only a fragment of its pathway.

Subsystems (reactions, genes):
- Reactions with no subsystem: 74, 30
- Exchange and demand reactions: 56, 0
- Transport: 48, 0
- Pyrimidine metabolism: 42, 18
- Purine metabolism: 41, 32
- Glycolysis / Gluconeogenesis: 18, 19
- Pantothenate and CoA biosynthesis: 9, 6
- Glycerophospholipid metabolism: 9, 6
- Terpenoid backbone biosynthesis: 9, 8
- Fructose and mannose metabolism: 9, 11
- Cysteine and methionine metabolism: 8, 9
- Amino sugar and nucleotide sugar metabolism: 8, 8
- Porphyrin and chlorophyll metabolism: 7, 7
- Nicotinate and nicotinamide metabolism: 7, 7
- Pentose phosphate pathway: 6, 8
- Peptidoglycan biosynthesis: 6, 6
- Arginine and proline metabolism: 5, 4
- Starch and sucrose metabolism: 5, 7
- Drug metabolism - other enzymes: 5, 8
- Galactose metabolism: 5, 4
- Lysine biosynthesis: 5, 4
- Propanoate metabolism: 4, 4
- Selenocompound metabolism: 4, 8
- D-Glutamine and D-glutamate metabolism: 4, 4
- Glycine, serine and threonine metabolism: 4, 3
- Alanine, aspartate and glutamate metabolism: 4, 3
- Vitamin B6 metabolism: 4, 2
- Folate biosynthesis: 4, 1
- Steroid biosynthesis: 4, 1
- One carbon pool by folate: 3, 4
- Aminobenzoate degradation: 3, 3
- Methane metabolism: 3, 3
- Nitrogen metabolism: 3, 3
- Sulfur metabolism: 3, 2
- Riboflavin metabolism: 3, 3
- Thiamine metabolism: 3, 3
- Tyrosine metabolism: 3, 0
- Pyruvate metabolism: 2, 2
- Phenylalanine metabolism: 2, 2
- Chloroalkane and chloroalkene degradation: 2, 1
- Pentose and glucuronate interconversions: 2, 3
- D-Alanine metabolism: 2, 2
- Streptomycin biosynthesis: 2, 3
- Inositol phosphate metabolism: 2, 1
- Aminoacyl-tRNA biosynthesis: 2, 3
- Glutathione metabolism: 2, 1
- Taurine and hypotaurine metabolism: 2, 2
- capsaicin biosynthesis: 2, 0
- archaetidylserine and archaetidylethanolamine biosynthesis: 2, 0
- Phenylalanine, tyrosine and tryptophan biosynthesis: 1, 1
- Fatty Acid Degradation: 1, 1
- Fatty acid elongation: 1, 1
- Sphingolipid metabolism: 1, 1
- Steroid hormone biosynthesis: 1, 1
- Glyoxylate and dicarboxylate metabolism: 1, 2
- Styrene degradation: 1, 1
- Tryptophan metabolism: 1, 1
- Carbon fixation in photosynthetic organisms: 1, 1
- Synthesis and degradation of ketone bodies: 1, 1
- molybdenum cofactor biosynthesis: 1, 2
- Fatty acid biosynthesis: 1, 2
- Glycerolipid metabolism: 1, 1
- cyanate degradation: 1, 1
- Histidine metabolism: 1, 1
- glycerol degradation V: 1, 1
- Lipoic acid metabolism: 1, 1
- Bisphenol degradation: 1, 0
- nitrate reduction I (denitrification): 1, 0
- nitrogen fixation II (flavodoxin): 1, 0
- Valine, leucine and isoleucine biosynthesis: 1, 0
- L-lysine degradation IX: 1, 0
- formaldehyde assimilation I (serine pathway): 1, 0
- superpathway of phospholipid biosynthesis I (bacteria): 1, 0
- L-proline biosynthesis II (from arginine): 1, 0
- hydrogen production I: 1, 0
- L-valine degradation I: 1, 0
- L-lysine degradation XI (mammalian): 1, 0
- Valine, leucine and isoleucine degradation: 1, 0
- nitrite-dependent anaerobic methane oxidation: 1, 0
- 4-aminophenol degradation: 1, 0
- coenzyme B/coenzyme M regeneration IV (H2-dependent): 1, 0
- iron reduction and absorption: 1, 0
- coenzyme B/coenzyme M regeneration V (formate-dependent): 1, 0
- 1,3-propanediol biosynthesis (engineered): 1, 0

Biomass reaction Biomass Reaction: 0.4 Protein biosynthesis + 0.15 RNA transcription + 0.05 DNA replication + 0.05 Lipid + 0.2 Cofactor Pool + 20 H2O + 20 ATP => Biomass + 20 ADP + 20 Phosphate